One subsystem of ch2_transposed_filled_constrained (YahyaFarooqi/AntiGEM), a genome-scale metabolic model of Bacillus subtilis subsp. subtilis str. 168: 6 reactions and 6 genes.
The model file names no subsystems; reactions are grouped by the subsystem or pathway that their identifiers have in BiGG, VMH, KEGG or MetaCyc, so a group may be only a fragment of its pathway.

1. Histidinol-phosphatase, EC 3.1.3.15
   H2O + L-Histidinol phosphate -> L-Histidinol + Phosphate  (cytosol)
   Genes: hisK [BSU29620]
   Rhea 14466, 14467; KEGG R03013; MetaNetX MNXR100642

2. Histidinol dehydrogenase, EC 1.1.1.23
   H2O + L-Histidinol + 2 NAD+ -> 3 H+ + L-Histidine + 2 NADH  (cytosol)
   Genes: hisD [BSU34910]
   Rhea 20641, 20642; KEGG R01158; MetaNetX MNXR100587

3. 1-(5-phosphoribosyl)-5-[(5-phosphoribosylamino)methylideneamino)imidazole-4-carboxamide isomerase, EC 5.3.1.16
   1-(5-Phosphoribosyl)-5-[(5-phosphoribosylamino)methylideneamino]imidazole-4-carboxamide <-> 5-[(5-phospho-1-deoxyribulos-1-ylamino)methylideneamino]-1-(5-phosphoribosyl)imidazole-4-carboxamide  (cytosol)
   Genes: hisA [BSU34880]
   Rhea 15471, 15472; KEGG R04640; MetaNetX MNXR103169

4. Phosphoribosylpyrophosphate synthetase, EC 2.7.6.1
   ATP + Alpha-D-Ribose 5-phosphate <-> AMP + H+ + 5-Phospho-alpha-D-ribose 1-diphosphate  (cytosol)
   Genes: prs [BSU00510]
   MetaNetX MNXR103215

5. ATP phosphoribosyltransferase, EC 2.4.2.17
   ATP + 5-Phospho-alpha-D-ribose 1-diphosphate <-> Diphosphate + 1-(5-Phosphoribosyl)-ATP  (cytosol)
   Genes: hisG [BSU34920]
   Rhea 18476, 18475; KEGG R01071; MetaNetX MNXR96132

6. Phosphoribosyl-ATP pyrophosphatase, EC 3.6.1.31
   H2O + 1-(5-Phosphoribosyl)-ATP -> H+ + Diphosphate + 1-(5-Phosphoribosyl)-AMP  (cytosol)
   Genes: hisIE [BSU34860]
   Rhea 22829, 22828; KEGG R04035; MetaNetX MNXR103155

Subsystem: Histidine metabolism